thiamine diphosphate biosynthesis I (E. coli) in an organism or community that the file does not name
Subsystem of Oscillatoria-nigro-viridis (paromita98/RECONSTRUCTION-OF-GENOME-SCALE-METABOLIC-MODEL), a genome-scale metabolic model of an organism or community that the file does not name. It holds 3 reactions.

- 4-Methyl-5--2-phosphoethyl-thiazole + 4-Amino-2-methyl-5-diphosphomethylpyrimidine -> PPi + Thiamine phosphate in the cytosol. 2-methyl-4-amino-5-hydroxymethylpyrimidine-diphosphate:4-methyl-5-(2-phosphoethyl)-thiazole 2-methyl-4-aminopyridine-5-methenyltransferase (EC 2.5.1.3), no gene assigned.
- H+ + ATP + Thiamine phosphate -> TPP + ADP in the cytosol. ATP:thiamin-phosphate phosphotransferase (EC 2.7.4.16), no gene assigned.
- H+ + 4-Amino-2-methyl-5-diphosphomethylpyrimidine + 2-(2-Carboxy-4-methylthiazol-5-yl)ethyl phosphate -> PPi + CO2 + Thiamine phosphate in the cytosol. thiamine-phosphate diphosphorylase (EC 2.5.1.3), no gene assigned.